Triacylglycerol Degradation TG(18:0/18:3(9Z,12Z,15Z)/18:3(9Z,12Z,15Z)) (SMP0012690, PW013553)

Organism: Arabidopsis thaliana
Category: Metabolite Pathway / Metabolic

Description:
In higher plants, the primary seed storage reserve is triacylglycerol rather than carbohydrates. Thus, triacylglycerol degradation is an important pathway from which plants obtain energy for growth. First, triacylglycerol lipase, an enzyme localized to the oil body (storage vacuole) membrane, catalyzes the conversion of a triglyceride into a 1,2-diglyceride. Second, the predicted enzyme diglyceride lipase (coloured orange in the image) is theorized to catalyze the conversion of a 1,2-diglyceride iinto a 2-acylglycerol. Third, a 2-acylglycerol is spontaneously converted into a 1-monoglyceride. Fourth, acylhydrolase catalyzes the conversion of a 1-monoglyceride into glycerol. Fifth, glycerol kinase catalyzes the conversion of glycerol into glycerol 3-phosphate. Sixth, glycerol-3-phosphate dehydrogenase (coloured dark green in the image), localized to the mitochondrial inner membrane, catalyzes the conversion of glycerol 3-phosphate into glycerone phosphate.

Proteins:
glycerol kinase (NHO1, Q9M8L4); acylhydrolase (DSEL, O49523); glycerol 3-phosphate transporter (?, Z0Z000); glycerol-3-phosphate dehydrogenase (SDP6, Q9SS48); diglyceride lipase (?, Z0Z000); triacylglycerol lipase (SDP1, Q9LZA6)

Metabolites:
Adenosine diphosphate; Adenosine triphosphate; Alpha-Linolenic acid; DG(18:0/18:3(9Z,12Z,15Z)/0:0); Glycerol; Glycerol 3-phosphate; Glycerone phosphate; Hydrogen Ion; MG(0:0/18:3(9Z,12Z,15Z)/0:0); MG(18:3(9Z,12Z,15Z)/0:0/0:0); Stearic acid; TG(18:0/18:3(9Z,12Z,15Z)/18:3(9Z,12Z,15Z)); Water; an electron-transfer quinone; electron-transfer quinol

Reactions and transport:
1. Water + TG(18:0/18:3(9Z,12Z,15Z)/18:3(9Z,12Z,15Z)) => DG(18:0/18:3(9Z,12Z,15Z)/0:0) + Alpha-Linolenic acid + Hydrogen Ion; catalysed by triacylglycerol lipase (SDP1); EC 3.1.1.3
2. DG(18:0/18:3(9Z,12Z,15Z)/0:0) + Water => MG(0:0/18:3(9Z,12Z,15Z)/0:0) + Stearic acid + Hydrogen Ion; catalysed by diglyceride lipase (?); EC 3.1.1.34/3.1.1.79
3. MG(0:0/18:3(9Z,12Z,15Z)/0:0) => MG(18:3(9Z,12Z,15Z)/0:0/0:0); spontaneous
4. Water + MG(18:3(9Z,12Z,15Z)/0:0/0:0) => Glycerol + Alpha-Linolenic acid + Hydrogen Ion; catalysed by acylhydrolase (DSEL); EC 3.1.1.23
5. Glycerol + Adenosine triphosphate <=> Adenosine diphosphate + Hydrogen Ion + Glycerol 3-phosphate; catalysed by glycerol kinase (NHO1); EC 2.7.1.30
6. Transport: Glycerol 3-phosphate [Cytosol] => Glycerol 3-phosphate [Mitochondrial Inner Membrane]; transporter: glycerol 3-phosphate transporter (?)
7. Glycerol 3-phosphate + an electron-transfer quinone => Glycerone phosphate + electron-transfer quinol; catalysed by glycerol-3-phosphate dehydrogenase (SDP6); EC 1.1.5.3

Linked pathways:
diacylglycerol and triacylglycerol biosynthesis via TG(18:0/18:3(9Z,12Z,15Z)/18:3(9Z,12Z,15Z))

References:
PMID 22303259, PMID 21477884, PMID 14756771, PMID 12586344, PMID 11130712, PMID 27862469, PMID 11130713